A KEGG organism pathway
Organism: Streptococcus suis ST1 (serotype 1) (Prokaryotes > Bacteria > Bacilli > Streptococcus)
Genes are placed on KEGG's reference pathway by orthology. The organism may not use every step.

## Reactions
  Catechol => 2-Hydroxymuconate semialdehyde. Catechol + Oxygen <=> 2-Hydroxymuconate semialdehyde (R00816, EC 1.13.11.2). Catalysed by catechol 2,3-dioxygenase: SSUST1_1552.
  2-Hydroxymuconate <=> gamma-Oxalocrotonate (R03966, EC 5.3.2.6). Catalysed by 4-oxalocrotonate tautomerase: SSUST1_0995.
  Acetoacetyl-CoA => Acetyl-CoA. 2 Acetyl-CoA <=> CoA + Acetoacetyl-CoA (R00238, EC 2.3.1.9). Catalysed by acetyl-CoA C-acetyltransferase: SSUST1_1519.
  3-Sulfocatechol => 2-Hydroxymuconate. 3-Sulfocatechol + Oxygen + H2O <=> 2-Hydroxymuconate + Sulfite (R07795, EC 1.13.11.2). Catalysed by catechol 2,3-dioxygenase: SSUST1_1552.

Name of this pathway: Benzoate degradation - Streptococcus suis ST1 (serotype 1)
KEGG pathway srp00362
Class: Metabolism > Xenobiotics biodegradation and metabolism
